Bacteroides_thetaiotaomicron_VPI_5482&Escherichia_coli_str_K_12_substr_MG1655 (Aruldoss-Immanuel/Community_model): Starch and sucrose metabolism
Organism: Bacteroides thetaiotaomicron
42 reactions and 42 genes.

reaction | equation | compartment | EC | gene rule | PMID
Alpha-Amylase, Extracellular (Strch1 -> Strch2) | 8 H2O + starch, structure 1 (1,6-{7[1,4-Glc], 4[1,4-Glc]}) -> 8 D-glucose + starch, structure 2 (1,6-{2[1,4-Glc], [1,4-Glc]}) | e org1 | - | - | -
Oligo-1, 6-Glucosidase (Strch2 ->Strch3), Extracellular | H2O + starch, structure 2 (1,6-{2[1,4-Glc], [1,4-Glc]}) -> D-glucose + Maltose | e org1 | - | - | -
Alpha-Amylase, Extracellular (Glygn2 -> Glygn4) | glycogen, structure 2 (glycogenin-1,6-{7[1,4-Glc], 4[1,4-Glc]}) + 8 H2O -> 8 D-glucose + glycogen, structure 4 (glycogenin-1,6-{2[1,4-Glc], [1,4-Glc]}) | e org1 | - | - | -
Oligo-1, 6-Glucosidase (Glygn4 -> Glygn5), Extracellular | glycogen, structure 4 (glycogenin-1,6-{2[1,4-Glc], [1,4-Glc]}) + H2O -> D-glucose + glycogen, structure 5 (glycogenin-2[1,4-Glc]) | e org1 | - | - | -
Glucoamylase, Extracellular (Glygn5 -> Malt) | glycogen, structure 5 (glycogenin-2[1,4-Glc]) + H2O -> Tyr-194 of apo-glycogenin protein (primer for glycogen synthesis) + Maltose | e org1 | - | - | -
Amylopectin hydrolysis | Amylopectin, 900 repeat units + 299 H2O -> 300 maltotriose | e org1 | - | - | -
amylose hydrolysis by alpha-1,4-amylase | amylose (n=300 repeat units, alpha-1,4-glc) + 199 H2O -> 100 D-glucose + 100 Maltose | e org1 | - | - | -
1,4-beta-D-Glucan glucohydrolase | cellobiose + H2O -> 2 D-glucose | c org1 | - | 6666666.58896.peg.1898_org1 or 6666666.58896.peg.3049_org1 or 6666666.58896.peg.5018_org1 or 6666666.58896.peg.3544_org1 or 6666666.58896.peg.3528_org1 or 6666666.58896.peg.1895_org1 or 6666666.58896.peg.1897_org1 or 6666666.58896.peg.3212_org1 | -
beta-glucosidase (methyl-alpha-D-glucoside) | H2O + alpha-Methyl-D-glucoside <-> D-glucose + methanol | c org1 | - | 6666666.58896.peg.1898_org1 or 6666666.58896.peg.3049_org1 or 6666666.58896.peg.5018_org1 or 6666666.58896.peg.3544_org1 or 6666666.58896.peg.3528_org1 or 6666666.58896.peg.1895_org1 or 6666666.58896.peg.1897_org1 or 6666666.58896.peg.3212_org1 | -
beta-glucosidase | H2O + beta-Methylglucoside <-> D-glucose + methanol | c org1 | - | 6666666.58896.peg.1898_org1 or 6666666.58896.peg.3049_org1 or 6666666.58896.peg.5018_org1 or 6666666.58896.peg.3544_org1 or 6666666.58896.peg.3528_org1 or 6666666.58896.peg.1895_org1 or 6666666.58896.peg.1897_org1 or 6666666.58896.peg.3212_org1 | -
1,4-beta-D-Glucan glucohydrolase, reversible | cellobiose + H2O <-> 2 beta D-glucose | c org1 | - | (6666666.58896.peg.1898_org1 or 6666666.58896.peg.3049_org1 or 6666666.58896.peg.5018_org1 or 6666666.58896.peg.3544_org1 or 6666666.58896.peg.3528_org1 or 6666666.58896.peg.1895_org1 or 6666666.58896.peg.1897_org1 or 6666666.58896.peg.3212_org1) or (6666666.58896.peg.3810_org1 or 6666666.58896.peg.3809_org1 or 6666666.58896.peg.1999_org1) | -
Glycogen phosphorylase | Glycogen + H+ + phosphate <-> D-Glucose 1-phosphate + glycogen(n-1) | c org1 | - | 6666666.58896.peg.1375_org1 or 6666666.58896.peg.1160_org1 | -
Glucose-1-phosphate cytidylyltransferase (EC 2.7.7.33) | CTP + D-Glucose 1-phosphate + H+ <-> CDPglucose + Diphosphate | c org1 | - | 6666666.58896.peg.1438_org1 | -
Maltodextrin Glucosidase (Maltotriose) | H2O + maltotriose -> D-glucose + Maltose | c org1 | - | - | -
Amylomaltase (maltotriose) | Maltose + maltotriose -> D-glucose + Maltotetraose | c org1 | - | 6666666.58896.peg.2307_org1 | -
Amylomaltase (maltotetraose) | Maltose + Maltotetraose -> D-glucose + maltopentaose | c org1 | - | 6666666.58896.peg.2307_org1 | -
Amylomaltase (maltopentaose) | Maltose + maltopentaose -> D-glucose + Maltohexaose | c org1 | - | 6666666.58896.peg.2307_org1 | -
Amylomaltase (maltohexaose) | Maltose + Maltohexaose -> D-glucose + maltoheptaose | c org1 | - | 6666666.58896.peg.2307_org1 | -
Alpha-Glucosidase | H2O + Maltose -> 2 D-glucose | c org1 | - | (6666666.58896.peg.145_org1 or 6666666.58896.peg.719_org1 or 6666666.58896.peg.3522_org1 or 6666666.58896.peg.2807_org1 or 6666666.58896.peg.1998_org1 or 6666666.58896.peg.3527_org1) or (6666666.58896.peg.3912_org1 or 6666666.58896.peg.3380_org1 or 6666666.58896.peg.3387_org1 or 6666666.58896.peg.4438_org1) | -
maltose O-acetyltransferase | Acetyl-CoA + Maltose <-> Acetyl-maltose + CoA | c org1 | - | 6666666.58896.peg.4123_org1 | -
pullulane hydrolysis by alpha-1,6 pullulanase and alpha-amylase | 399 H2O + pullulan (n=1200 repeat units, alpha-1,4 and alph-1,6 bounds) -> 400 maltotriose | e org1 | - | - | -
Alpha, Alpha-Trehalase | H2O + Trehalose -> 2 D-glucose | c org1 | - | - | -
Amylomaltase (maltotriose) | Maltose + maltotriose -> D-glucose + Maltotetraose | c org2 | - | 511145.12.peg.3512_org2 | -
Maltose phosphorylase | Maltose + phosphate <-> beta D-Glucose 1-phosphate + D-glucose | c org2 | - | 511145.12.peg.1372_org2 | -
alpha,alpha-Trehalose:orthophosphate beta-D-glucosyltransferase | phosphate + Trehalose <-> beta D-Glucose 1-phosphate + D-glucose | c org2 | - | 511145.12.peg.1372_org2 | -
Amylomaltase (maltotetraose) | Maltose + Maltotetraose -> D-glucose + maltopentaose | c org2 | - | 511145.12.peg.3512_org2 | -
Amylomaltase (maltopentaose) | Maltose + maltopentaose -> D-glucose + Maltohexaose | c org2 | - | 511145.12.peg.3512_org2 | -
Amylomaltase (maltohexaose) | Maltose + Maltohexaose -> D-glucose + maltoheptaose | c org2 | - | 511145.12.peg.3512_org2 | -
Maltodextrin phosphorylase (maltoheptaose) | maltoheptaose + phosphate <-> D-Glucose 1-phosphate + Maltohexaose | c org2 | - | 511145.12.peg.3513_org2 | -
Glycogen phosphorylase | Glycogen + H+ + phosphate <-> D-Glucose 1-phosphate + glycogen(n-1) | c org2 | - | 511145.12.peg.3513_org2 or 511145.12.peg.3525_org2 | -
Maltodextrin phosphorylase (maltopentaose) | maltopentaose + phosphate <-> D-Glucose 1-phosphate + Maltotetraose | c org2 | - | 511145.12.peg.3513_org2 | -
Maltodextrin phosphorylase (maltohexaose) | Maltohexaose + phosphate <-> D-Glucose 1-phosphate + maltopentaose | c org2 | - | 511145.12.peg.3513_org2 | -
Glycogen synthase ADPGlc | ADP alpha-D-glucoside(2-) + glycogen(n-1) <-> ADP + Glycogen | c org2 | - | 511145.12.peg.3526_org2 | -
1,4-beta-D-Glucan glucohydrolase, reversible | cellobiose + H2O <-> 2 beta D-glucose | c org2 | - | 511145.12.peg.2212_org2 | -
Alpha-Glucosidase | H2O + Maltose -> 2 D-glucose | c org2 | - | 511145.12.peg.419_org2 | -
maltose-6-phosphate hydrolase | H2O + Maltose 6-phosphate -> D-Glucose 6-phosphate + D-glucose | c org2 | - | 511145.12.peg.3802_org2 and 511145.12.peg.3803_org2 | -
alpha,alpha-trehalose-phosphate synthase (UDP-forming) | D-Glucose 6-phosphate + UDPglucose -> H+ + alpha,alpha-Trehalose 6-phosphate + UDP | c org2 | - | 511145.12.peg.1977_org2 | -
trehalose-6-phosphate hydrolase | H2O + alpha,alpha-Trehalose 6-phosphate -> D-Glucose 6-phosphate + D-glucose | c org2 | - | 511145.12.peg.4371_org2 | -
trehalose-phosphatase | H2O + alpha,alpha-Trehalose 6-phosphate -> phosphate + Trehalose | c org2 | - | 511145.12.peg.1978_org2 | -
Alpha, Alpha-Trehalase | H2O + Trehalose -> 2 D-glucose | c org2 | - | 511145.12.peg.1243_org2 or 511145.12.peg.3628_org2 | -
maltose O-acetyltransferase | Acetyl-CoA + Maltose <-> Acetyl-maltose + CoA | c org2 | - | 511145.12.peg.477_org2 | -
UDPglucose Pyrophosphohydrolase | H2O + UDPglucose -> D-Glucose 1-phosphate + 2 H+ + UMP | c org2 | - | 511145.12.peg.500_org2 | -

Genes: 6666666.58896.peg.2307_org1, 6666666.58896.peg.1898_org1, 6666666.58896.peg.3049_org1, 6666666.58896.peg.5018_org1, 6666666.58896.peg.3544_org1, 6666666.58896.peg.3528_org1, 6666666.58896.peg.1895_org1, 6666666.58896.peg.1897_org1, 6666666.58896.peg.3212_org1, 6666666.58896.peg.3810_org1, 6666666.58896.peg.3809_org1, 6666666.58896.peg.1999_org1, 6666666.58896.peg.1438_org1, 6666666.58896.peg.1375_org1, 6666666.58896.peg.1160_org1, 6666666.58896.peg.145_org1, 6666666.58896.peg.719_org1, 6666666.58896.peg.3522_org1, 6666666.58896.peg.2807_org1, 6666666.58896.peg.1998_org1, 6666666.58896.peg.3527_org1, 6666666.58896.peg.3912_org1, 6666666.58896.peg.3380_org1, 6666666.58896.peg.3387_org1, 6666666.58896.peg.4438_org1, 6666666.58896.peg.4123_org1, 511145.12.peg.3512_org2, 511145.12.peg.2212_org2, 511145.12.peg.3513_org2, 511145.12.peg.3525_org2, 511145.12.peg.3526_org2, 511145.12.peg.419_org2, 511145.12.peg.3802_org2, 511145.12.peg.3803_org2, 511145.12.peg.477_org2, 511145.12.peg.1372_org2, 511145.12.peg.4371_org2, 511145.12.peg.1978_org2, 511145.12.peg.1977_org2, 511145.12.peg.1243_org2, 511145.12.peg.3628_org2, 511145.12.peg.500_org2